Klebsiella_1 (cgj-tang/MAMBO_MCMC_run): Fatty acid elongation
Organism: an organism or community that the file does not name
18 reactions and 10 genes.
The model file names no subsystems; reactions are grouped by the subsystem or pathway that their identifiers have in BiGG, VMH, KEGG or MetaCyc, so a group may be only a fragment of its pathway.

reaction | equation | compartment | EC | gene rule | PMID
rxn03241_c0: (S)-3-Hydroxytetradecanoyl-CoA hydro-lyase | (S)-3-Hydroxytetradecanoyl-CoA <=> H2O + (2E)-Tetradecenoyl-CoA | cytosol_0 | 4.2.1.17, 4.2.1.74 | (kb|g.2716.peg.4302) or (kb|g.2716.peg.356) | -
rxn06510_c0: Lauroyl-CoA:acetyl-CoA C-acyltransferase | Acetyl-CoA + Lauroyl-CoA <=> CoA + 3-Oxotetradecanoyl-CoA | cytosol_0 | 2.3.1.16 | (kb|g.2716.peg.4660) or (kb|g.2716.peg.465) or (kb|g.2716.peg.2479) or (kb|g.2716.peg.1540) or (kb|g.2716.peg.4435) | -
rxn06777_c0: (S)-3-Hydroxytetradecanoyl-CoA:NAD+ oxidoreductase | NAD + (S)-3-Hydroxytetradecanoyl-CoA <=> NADH + H+ + 3-Oxotetradecanoyl-CoA | cytosol_0 | 1.1.1.211, 1.1.1.35 | unknown gene and ((kb|g.2716.peg.1526) or (kb|g.2716.peg.4302) or (kb|g.2716.peg.356)) | -
rxn03244_c0: (S)-Hydroxydecanoyl-CoA:NAD+ oxidoreductase | NAD + (S)-Hydroxydecanoyl-CoA <=> NADH + H+ + 3-Oxodecanoyl-CoA | cytosol_0 | 1.1.1.211, 1.1.1.35 | unknown gene and ((kb|g.2716.peg.1526) or (kb|g.2716.peg.4302) or (kb|g.2716.peg.356)) | -
rxn02680_c0: Octanoyl-CoA:acetyl-CoA C-acyltransferase | Acetyl-CoA + Octanoyl-CoA <=> CoA + 3-Oxodecanoyl-CoA | cytosol_0 | 2.3.1.16 | (kb|g.2716.peg.4660) or (kb|g.2716.peg.465) or (kb|g.2716.peg.2479) or (kb|g.2716.peg.1540) or (kb|g.2716.peg.4435) | -
rxn03245_c0: (S)-Hydroxydecanoyl-CoA hydro-lyase | (S)-Hydroxydecanoyl-CoA <=> H2O + (2E)-Decenoyl-CoA | cytosol_0 | 4.2.1.17, 4.2.1.74 | (kb|g.2716.peg.4302) or (kb|g.2716.peg.356) | -
rxn02911_c0: (S)-3-Hydroxydodecanoyl-CoA hydro-lyase | (S)-3-Hydroxydodecanoyl-CoA <=> H2O + (2E)-Dodecenoyl-CoA | cytosol_0 | 4.2.1.17, 4.2.1.74 | (kb|g.2716.peg.4302) or (kb|g.2716.peg.356) | -
rxn03248_c0: Hexanoyl-CoA:acetyl-CoA C-acyltransferase | Acetyl-CoA + Hexanoyl-CoA <=> CoA + 3-Oxooctanoyl-CoA | cytosol_0 | 2.3.1.16 | (kb|g.2716.peg.4660) or (kb|g.2716.peg.465) or (kb|g.2716.peg.2479) or (kb|g.2716.peg.1540) or (kb|g.2716.peg.4435) | -
rxn03246_c0: (S)-Hydroxyoctanoyl-CoA:NAD+ oxidoreductase | NAD + (S)-Hydroxyoctanoyl-CoA <=> NADH + H+ + 3-Oxooctanoyl-CoA | cytosol_0 | 1.1.1.211, 1.1.1.35 | unknown gene and ((kb|g.2716.peg.1526) or (kb|g.2716.peg.4302) or (kb|g.2716.peg.356)) | -
rxn03239_c0: (S)-3-Hydroxyhexadecanoyl-CoA:NAD+ oxidoreductase | NAD + (S)-3-Hydroxyhexadecanoyl-CoA <=> NADH + H+ + 3-Oxopalmitoyl-CoA | cytosol_0 | 1.1.1.211, 1.1.1.35 | unknown gene and ((kb|g.2716.peg.1526) or (kb|g.2716.peg.4302) or (kb|g.2716.peg.356)) | -
rxn02804_c0: myristoyl-CoA:acetylCoA C-myristoyltransferase | Acetyl-CoA + Myristoyl-CoA <=> CoA + 3-Oxopalmitoyl-CoA | cytosol_0 | 2.3.1.155, 2.3.1.16 | (kb|g.2716.peg.4660) or (kb|g.2716.peg.465) or (kb|g.2716.peg.2479) or (kb|g.2716.peg.1540) or (kb|g.2716.peg.4435) | -
rxn03242_c0: (S)-3-Hydroxydodecanoyl-CoA:NAD+ oxidoreductase | NAD + (S)-3-Hydroxydodecanoyl-CoA <=> NADH + H+ + 3-Oxododecanoyl-CoA | cytosol_0 | 1.1.1.211, 1.1.1.35 | unknown gene and ((kb|g.2716.peg.1526) or (kb|g.2716.peg.4302) or (kb|g.2716.peg.356)) | -
rxn03243_c0: Decanoyl-CoA:acetyl-CoA C-acyltransferase | Acetyl-CoA + Decanoyl-CoA <=> CoA + 3-Oxododecanoyl-CoA | cytosol_0 | 2.3.1.16 | (kb|g.2716.peg.4660) or (kb|g.2716.peg.465) or (kb|g.2716.peg.2479) or (kb|g.2716.peg.1540) or (kb|g.2716.peg.4435) | -
rxn03250_c0: (S)-Hydroxyhexanoyl-CoA hydro-lyase | (S)-Hydroxyhexanoyl-CoA <=> H2O + (2E)-Hexenoyl-CoA | cytosol_0 | 4.2.1.-, 4.2.1.17, 4.2.1.74 | (kb|g.2716.peg.4302) or (kb|g.2716.peg.356) | -
rxn00874_c0: Acetyl-CoA:acetyl-CoA C-acetyltransferase | Acetyl-CoA + Butyryl-CoA <=> CoA + 3-Oxohexanoyl-CoA | cytosol_0 | 2.3.1.16, 2.3.1.9 | ((kb|g.2716.peg.4660) or (kb|g.2716.peg.465) or (kb|g.2716.peg.2479) or (kb|g.2716.peg.1540) or (kb|g.2716.peg.4435)) or ((kb|g.2716.peg.2254) or (kb|g.2716.peg.4660) or (kb|g.2716.peg.465) or (kb|g.2716.peg.2479) or (kb|g.2716.peg.1540) or (kb|g.2716.peg.1437) or (kb|g.2716.peg.4435)) | -
rxn03249_c0: (S)-Hydroxyhexanoyl-CoA:NAD+ oxidoreductase | NAD + (S)-Hydroxyhexanoyl-CoA <=> NADH + H+ + 3-Oxohexanoyl-CoA | cytosol_0 | 1.1.1.211, 1.1.1.35 | unknown gene and ((kb|g.2716.peg.1526) or (kb|g.2716.peg.4302) or (kb|g.2716.peg.356)) | -
rxn03240_c0: (S)-3-Hydroxyhexadecanoyl-CoA hydro-lyase | (S)-3-Hydroxyhexadecanoyl-CoA <=> H2O + (2E)-Hexadecenoyl-CoA | cytosol_0 | 4.2.1.17, 4.2.1.74 | (kb|g.2716.peg.4302) or (kb|g.2716.peg.356) | -
rxn03247_c0: (S)-Hydroxyoctanoyl-CoA hydro-lyase | (S)-Hydroxyoctanoyl-CoA <=> H2O + (2E)-Octenoyl-CoA | cytosol_0 | 4.2.1.17, 4.2.1.74 | (kb|g.2716.peg.4302) or (kb|g.2716.peg.356) | -